Isolated in Homo sapiens
Subsystem of model_modified (SysBioChalmers/EnzymeConstrained_humanModels), a genome-scale metabolic model of Homo sapiens. It holds 15 reactions and 379 genes.

1. Carboxylesterase, EC 3.1.1.1, 3.1.1.84, 3.1.1.56
   cocaine + H2O -> benzoate + ecgonine-methyl ester + H+  (cytosol)
   Genes: CES2

2. HMR_8645, EC 3.1.1.84
   cocaine + H2O -> benzoate + ecgonine-methyl ester + H+  (endoplasmic reticulum)
   Genes: CES2

3. HMR_9474, EC 2.1.1.6
   hippurate + SAM -> O-methylhippurate + SAH  (cytosol)
   Genes: COMT or LRRC51 or TOMT
   Evidence: PMID 4436409

4. GTP:5-Hydroxy-L-Lysine O-Phosphotransferase, EC 2.7.1.81
   GTP + L-hydroxylysine <-> GDP + 5-Phosphonooxy-L-lysine  (cytosol)
   Genes: HYKK

5. 5-Phosphonooxy-L-Lysine Phospho-Lyase, EC 4.2.3.134
   H2O + 5-Phosphonooxy-L-lysine -> 2-aminoadipate 6-semialdehyde + H+ + NH3 + Pi  (cytosol)
   Genes: PHYKPL

6. HMR_9571, EC 2.3.2.2
   gamma-glutamyl-beta-cyanoalanine + H2O -> glutamate + H+ + L-3-cyanoalanine  (extracellular)
   Genes: GGT1 or GGT7 or GGTLC3
   Evidence: PMID 1968061

7. HMR_9572, EC 2.3.2.2
   glutamate + 2 H+ + L-3-cyanoalanine -> CO2 + gamma-glutamyl-3-aminopropiononitrile + H2O  (extracellular)
   Genes: GGT1 or GGT7 or GGTLC3
   Evidence: PMID 1968061

8. HMR_9488, EC 2.7.11.19
   2 [phosphorylase B] + 4 ATP -> [phosphorylase A] + 4 ADP  (cytosol)
   Genes: PHKA2 or CALM2 or PHKG2 or CALM3 or CALM1

9. HMR_9489, EC 3.1.3.17
   [phosphorylase A] + 4 H2O -> 2 [phosphorylase B] + 4 Pi  (cytosol)

10. HMR_9493, EC 2.7.11.18
   m00190c + ATP -> [myosin light chain]-phosphate + ADP  (cytosol)
   Genes: MYLK or OBSL1

11. HMR_9494, EC 3.1.3.53
   [myosin light chain]-phosphate + H2O -> m00190c + Pi  (cytosol)

12. HMR_9516, EC 3.1.3.43
   [pyruvate dehydrogenase (acetyl transferring)]-phosphate + H2O -> [pyruvate dehydrogenase (acetyl transferring)] + Pi  (cytosol)
   Genes: PDP1 or PDP2

13. HMR_9517, EC 2.7.11.2
   [pyruvate dehydrogenase (acetyl transferring)] + ATP -> [pyruvate dehydrogenase (acetyl transferring)]-phosphate + ADP + H+  (cytosol)
   Genes: PDK2 or PDK3 or PDK1

14. HMR_9577, EC 2.7.11.1, 2.7.11.8, 2.7.11.9, 2.7.11.10, 2.7.11.11, 2.7.11.12, 2.7.11.13, 2.7.11.17, 2.7.11.21, 2.7.11.22, 2.7.11.24, 2.7.11.25, 2.7.11.30, 2.7.12.1, 2.7.12.2
   [protein] + ATP -> ADP + phosphoprotein  (cytosol)
   Genes: (TGFBR1 and TGFBR2) or (IKBKB and CHUK) or (CSNK2A2 and CSNK2A1) or (CDK8 and CDK19) or (RAF1 and BRAF) or CAMKK1 or PRKAR2B or MAP3K14 or MAP3K9 or MARK4 or CDKL5 or CDK11A or DYRK4 or MAP4K3 or MAP4K5 or CLK1 or PRKCH or VRK2 or MAP2K3 or TRIO or MAPK9 or EIF2AK2 or CDK14 or RIOK2 or CDK17 or WNK1 or HIPK2 or PKN2 or MAP2K4 or SLK or PRKCQ or CDK13 or PRKCZ or ROCK1 or MAPK6 or CSNK2A2 or MAP4K4 or RPS6KA2 or PRKACA or RPS6KA6 or SPEG or MARK2 or STK10 or MAP3K13 or NUAK1 or MARK3 or MAP2K7 or PAK3 or ARAF or MKNK1 or MOK or STK17B or ULK2 or MAP3K4 or MAST2 or EIF2AK1 or NLK or AURKA or MAPKAPK5 or MAP3K20 or MAP3K1 or SRPK1 or CDC7 or MAST3 or MKNK2 or MAPK1 or CDKL1 or VRK1 or RPS6KA5 or SGK2 or STK4 or CSNK2A1 or RIOK3 or PIM2 or CDK16 or STK24 or MAPK3 or SGK3 or RIPK2 or STK3 or DMPK or VRK3 or DYRK1B or AKT2 or PRKD2 or MAST1 or CDK6 or PRKAG2 or LIMK1 or TESK1 or MAPK8 or BMPR1A or MAP3K8 or RPS6KB1 or PRKAR1A or MAPK10 or HIPK3 or CAMKK2 or MAPK14 or STK38 or CILK1 or PRP4K or TTK or CERT1 or CLK4 or CSNK1A1 or PRKAR2A or NEK11 or MAPKAPK3 or ACVR2B or NEK4 or ACVR1 or STK16 or PASK or STK25 or PRKD3 or AAK1 or AKT3 or CDK18 or NEK2 or RPS6KA1 or STK11 or SGK1 or NEK6 or NEK9 or MASTL or ACVR2A or CIT or PKN1 or CDK2 or RIOK1 or GTF2F1 or STK35 or WNK4 or MAP2K2 or DYRK2 or PKMYT1 or EIF2AK4 or PRKCSH or STK33 or PAK4 or MAP3K10 or LATS1 or PRKAB2 or PRKAA1 or DSTYK or DCLK1 or CSNK1G2 or CDK7 or IRAK2 or CAMK1 or ROCK2 or STK26 or TAOK3 or SRPK2 or MAP3K7 or CDK4 or ACVR1B or NEK3 or RPS6KC1 or CDK9 or PRPF4 or PIM1 or RIPK1 or NEK1 or MAP2K5 or ENSG00000137843 or BMP2K or MAP3K12 or ULK3 or PDPK1 or MINK1 or CSNK1D or AKT1 or PLK4 or MAP3K6 or PRKACB or DYRK3 or MAP3K21 or CDC42BPA or CAMK2D or PLK2 or TLK2 or CASK or TAF1 or CAMK2G or PAK1 or ATM or CHEK1 or TAOK2 or LATS2 or CSNK1G3 or NEK7 or UHMK1 or CAMK4 or STK32B or PRKCA or LRRK1 or TNIK or CDK20 or MAPK13 or BUB1B or SMG1 or DYRK1A or PINK1 or PSKH1 or KALRN or PKN3 or BRSK1 or TAOK1 or SIK3 or NEK8 or RPS6KA4 or PRKAA2 or MAPKAPK2 or HIPK1 or STK36 or NUAK2 or PRKCI or SNRK or PRKCD or STK17A or CDK5 or FASTK or MELK or STK32C or ILK or WEE1 or MAPK7 or PLK1 or CDK12 or DAPK3 or ULK4 or MAP4K2 or PBK or MLKL or MAP2K1 or CSNK1G1 or STK32A or BUB1 or MAP3K2 or SIK2 or CDK1 or PRKCE or CDC42BPG or EIF2AK3 or TP53RK or OXSR1 or MAP3K11 or PLK3 or ATR or RPS6KB2 or CLK2 or ULK1 or RPS6KA3 or TSSK6 or ERN1 or GAK or AURKB or CLK3 or PAK2 or LIMK2 or CAMK1D or RIPK4 or TBK1 or CHEK2 or PRKX or IRAK1 or PRKD1 or CDK10 or MAPK11 or BCR or MAPK12 or PRKAR1B or LRRK2 or PIK3R4 or DAPK1 or MAP3K5 or IRAK4 or PIM3 or TLK1 or STK39 or CDC42BPB or MAP3K3 or BMPR2 or WHR1 or CSNK2B or STK38L or CSNK1E or CDK11B or CDK3 or PRKDC or IKBKE

15. HMR_9578, EC 3.1.3.16
   H2O + phosphoprotein -> [protein] + Pi  (cytosol)
   Genes: (PPP3CA and PPP3R1) or (PPP2R1A and PPP2CA) or (PPP2CB and PPP2R1A and PPP2R2A) or PPP5C or PHLPP2 or CTDP1 or PPP2R3A or DUSP12 or PHLPP1 or SSH1 or PPM1F or CDKN3 or PPM1A or PPP3CB or DUSP3 or PTPMT1 or DUSP16 or EPM2A or DUSP22 or PPM1G or PPP6C or PPP1R3C or DUSP1 or DUSP4 or PPP3CC or RPAP2 or STYXL1 or ILKAP or PPP2R1B or PPM1B or DUSP5 or DUSP6 or SSH2 or DUSP10 or DUSP11 or CTDSP1 or CTDSPL or PPP4C or PPP2R2B or DUSP23 or SSU72 or DUSP19 or PPM1K or DUSP7 or PPM1M or UBLCP1 or DUSP18 or ENSG00000167393 or PPM1D or PPP1CA or SSH3 or CTDSP2 or PPP1R2 or DUSP8 or PPP1CC or DUSP28 or PPP1CB or PGAM5 or DUSP14

Genes: CES2, COMT, LRRC51, TOMT, PHKA2, CALM2, PHKG2, CALM3, CALM1, MYLK, OBSL1, PDP1, PDP2, PDK2, PDK3, PDK1, HYKK, PHYKPL, GGT1, GGT7, GGTLC3, TGFBR1, TGFBR2, IKBKB, CHUK, CSNK2A2, CSNK2A1, CDK8, CDK19, RAF1, BRAF, CAMKK1, PRKAR2B, MAP3K14, MAP3K9, MARK4, CDKL5, CDK11A, DYRK4, MAP4K3, MAP4K5, CLK1, PRKCH, VRK2, MAP2K3, TRIO, MAPK9, EIF2AK2, CDK14, RIOK2, CDK17, WNK1, HIPK2, PKN2, MAP2K4, SLK, PRKCQ, CDK13, PRKCZ, ROCK1, MAPK6, MAP4K4, RPS6KA2, PRKACA, RPS6KA6, SPEG, MARK2, STK10, MAP3K13, NUAK1, MARK3, MAP2K7, PAK3, ARAF, MKNK1, MOK, STK17B, ULK2, MAP3K4, MAST2, EIF2AK1, NLK, AURKA, MAPKAPK5, MAP3K20, MAP3K1, SRPK1, CDC7, MAST3, MKNK2, MAPK1, CDKL1, VRK1, RPS6KA5, SGK2, STK4, RIOK3, PIM2, CDK16, STK24, MAPK3, SGK3, RIPK2, STK3, DMPK, VRK3, DYRK1B, AKT2, PRKD2, MAST1, CDK6, PRKAG2, LIMK1, TESK1, MAPK8, BMPR1A, MAP3K8, RPS6KB1, PRKAR1A, MAPK10, HIPK3, CAMKK2, MAPK14, STK38, CILK1, PRP4K, TTK, CERT1, CLK4, CSNK1A1, PRKAR2A, NEK11, MAPKAPK3, ACVR2B, NEK4, ACVR1, STK16, PASK, STK25, PRKD3, AAK1, AKT3, CDK18, NEK2, RPS6KA1, STK11, SGK1, NEK6, NEK9, MASTL, ACVR2A, CIT, PKN1, CDK2, RIOK1, GTF2F1, STK35, WNK4, MAP2K2, DYRK2, PKMYT1, EIF2AK4, PRKCSH, STK33, PAK4, MAP3K10, LATS1, PRKAB2, PRKAA1, DSTYK, DCLK1, CSNK1G2, CDK7, IRAK2, CAMK1, ROCK2, STK26, TAOK3, SRPK2, MAP3K7, CDK4, ACVR1B, NEK3, RPS6KC1, CDK9, PRPF4, PIM1, RIPK1, NEK1, MAP2K5, ENSG00000137843, BMP2K, MAP3K12, ULK3, PDPK1, MINK1, CSNK1D, AKT1, PLK4, MAP3K6, PRKACB, DYRK3, MAP3K21, CDC42BPA, CAMK2D, PLK2, TLK2, CASK, TAF1, CAMK2G, PAK1, ATM, CHEK1, TAOK2, LATS2, CSNK1G3, NEK7, UHMK1, CAMK4, STK32B, PRKCA, LRRK1, TNIK, CDK20, MAPK13, BUB1B, SMG1, DYRK1A, PINK1, PSKH1, KALRN, PKN3, BRSK1, TAOK1, SIK3, NEK8, RPS6KA4, PRKAA2, MAPKAPK2, HIPK1, STK36, NUAK2, PRKCI, SNRK, PRKCD, STK17A, CDK5, FASTK, MELK, STK32C, ILK, WEE1, MAPK7, PLK1, CDK12, DAPK3, ULK4, MAP4K2, PBK, MLKL, MAP2K1, CSNK1G1, STK32A, BUB1, MAP3K2, SIK2, CDK1, PRKCE, CDC42BPG, EIF2AK3, TP53RK, OXSR1, MAP3K11, PLK3, ATR, RPS6KB2, CLK2, ULK1, RPS6KA3, TSSK6, ERN1, GAK, AURKB, CLK3, PAK2, LIMK2, CAMK1D, RIPK4, TBK1, CHEK2, PRKX, IRAK1, PRKD1, CDK10, MAPK11, BCR, MAPK12, PRKAR1B, LRRK2, PIK3R4, DAPK1, MAP3K5, IRAK4, PIM3, TLK1, STK39, CDC42BPB, MAP3K3, BMPR2, WHR1, CSNK2B, STK38L, CSNK1E, CDK11B, CDK3, PRKDC, IKBKE, PPP3CA, PPP3R1, PPP2R1A, PPP2CA, PPP2CB, PPP2R2A, PPP5C, PHLPP2, CTDP1, PPP2R3A, DUSP12, PHLPP1, SSH1, PPM1F, CDKN3, PPM1A, PPP3CB, DUSP3, PTPMT1, DUSP16, EPM2A, DUSP22, PPM1G, PPP6C, PPP1R3C, DUSP1, DUSP4, PPP3CC, RPAP2, STYXL1, ILKAP, PPP2R1B, PPM1B, DUSP5, DUSP6, SSH2, DUSP10, DUSP11, CTDSP1, CTDSPL, PPP4C, PPP2R2B, DUSP23, SSU72, DUSP19, PPM1K, DUSP7, PPM1M, UBLCP1, DUSP18, ENSG00000167393, PPM1D, PPP1CA, SSH3, CTDSP2, PPP1R2, DUSP8, PPP1CC, DUSP28, PPP1CB, PGAM5, DUSP14